Pathway: Biosynthesis of cofactors - Rubinisphaera brasiliensis
KEGG pathway pbs01240
Organism: Rubinisphaera brasiliensis (Prokaryotes > Bacteria > Planctomycetota > Rubinisphaera)
Derived from the reference map by orthology, which does not show that the pathway is active here.
Class: Pathway map

[Heme biosynthesis, bacteria, glutamyl-tRNA => coproporphyrin III => heme (module M00926, complete in this genome)]
(1) L-Glutamyl-tRNA(Glu) => (S)-4-Amino-5-oxopentanoate. L-Glutamyl-tRNA(Glu) + NADPH + H+ <=> (S)-4-Amino-5-oxopentanoate + tRNA(Glu) + NADP+ (R04109, EC 1.2.1.70). Catalysed by glutamyl-tRNA reductase: Plabr_0031.
(2) (S)-4-Amino-5-oxopentanoate => 5-Aminolevulinate. 5-Aminolevulinate <=> (S)-4-Amino-5-oxopentanoate (R02272, EC 5.4.3.8). Catalysed by glutamate-1-semialdehyde 2,1-aminomutase: Plabr_4783.
(3) 5-Aminolevulinate => Porphobilinogen. 2 5-Aminolevulinate <=> Porphobilinogen + 2 H2O (R00036, EC 4.2.1.24). Catalysed by porphobilinogen synthase: Plabr_4011.
(4) Porphobilinogen => Hydroxymethylbilane. 4 Porphobilinogen + H2O <=> Hydroxymethylbilane + 4 Ammonia (R00084, EC 2.5.1.61). Catalysed by hydroxymethylbilane synthase: Plabr_2100.
(5) Hydroxymethylbilane => Uroporphyrinogen III. Hydroxymethylbilane <=> Uroporphyrinogen III + H2O (R03165, EC 4.2.1.75). Catalysed by uroporphyrinogen-III synthase: Plabr_2840; uroporphyrinogen III methyltransferase / synthase: Plabr_2083.
(6) Uroporphyrinogen III => Coproporphyrinogen III. Uroporphyrinogen III <=> Coproporphyrinogen III + 4 CO2 (R03197, EC 4.1.1.37). Catalysed by uroporphyrinogen decarboxylase: Plabr_2406.
(7) Coproporphyrinogen III => Coproporphyrin III. Coproporphyrinogen III + 3 Oxygen <=> Coproporphyrin III + 3 Hydrogen peroxide (R04178, EC 1.3.3.15). Catalysed by protoporphyrinogen/coproporphyrinogen III oxidase: Plabr_2407.
(8) Coproporphyrin III => Fe-coproporphyrin III. Fe-coproporphyrin III + 2 H+ <=> Coproporphyrin III + Fe2+ (R11329, EC 4.99.1.9). Catalysed by protoporphyrin/coproporphyrin ferrochelatase: Plabr_0642.
(9) Fe-coproporphyrin III => Heme. Fe-coproporphyrin III + 2 Hydrogen peroxide <=> Heme + 2 CO2 + 4 H2O (R11522, EC 1.3.98.5). Catalysed by hydrogen peroxide-dependent heme synthase: Plabr_0183.

[Pyrimidine ribonucleotide biosynthesis, UMP => UDP/UTP,CDP/CTP (module M00052, complete in this genome)]
(1) UMP <=> UDP. ATP + UMP <=> ADP + UDP (R00158, EC 2.7.4.22). Catalysed by uridylate kinase: Plabr_4344.
(2) UDP <=> UTP. ATP + UDP <=> ADP + UTP (R00156, EC 2.7.4.6). Catalysed by nucleoside-diphosphate kinase: Plabr_2660.
(3) UTP => CTP. ATP + UTP + Ammonia <=> ADP + Orthophosphate + CTP (R00571, EC 6.3.4.2). Catalysed by CTP synthase: Plabr_2924. Alternatively: ATP + UTP + L-Glutamine + H2O <=> ADP + Orthophosphate + CTP + L-Glutamate (R00573, EC 6.3.4.2). Catalysed by CTP synthase: Plabr_2924.
(4) CTP <=> CDP. ATP + CDP <=> ADP + CTP (R00570, EC 2.7.4.6). Catalysed by nucleoside-diphosphate kinase: Plabr_2660.

[NAD biosynthesis, aspartate => quinolinate => NAD (module M00115, complete in this genome)]
(1) L-Aspartate => Iminoaspartate. L-Aspartate + Oxygen <=> Iminoaspartate + Hydrogen peroxide (R00481, EC 1.4.3.16). Catalysed by L-aspartate oxidase: Plabr_2710.
(2) Iminoaspartate => Quinolinate. Quinolinate + 2 H2O + Orthophosphate <=> Iminoaspartate + Glycerone phosphate (R04292, EC 2.5.1.72). Catalysed by quinolinate synthase: Plabr_4731.
(3) Quinolinate => Nicotinate D-ribonucleotide. Nicotinate D-ribonucleotide + Diphosphate + CO2 <=> Quinolinate + 5-Phospho-alpha-D-ribose 1-diphosphate (R03348, EC 2.4.2.19). Catalysed by nicotinate-nucleotide pyrophosphorylase (carboxylating): Plabr_0090.
(4) Nicotinate D-ribonucleotide => Deamino-NAD+. ATP + Nicotinate D-ribonucleotide <=> Diphosphate + Deamino-NAD+ (R03005, EC 2.7.7.18). Catalysed by nicotinate-nucleotide adenylyltransferase: Plabr_0607.
(5) Deamino-NAD+ => NAD+. ATP + Deamino-NAD+ + L-Glutamine + H2O <=> AMP + Diphosphate + NAD+ + L-Glutamate (R00257, EC 6.3.5.1). Catalysed by NAD+ synthase (glutamine-hydrolysing): Plabr_1249.

[Coenzyme A biosynthesis, pantothenate => CoA (module M00120, complete in this genome)]
(1) Pantothenate => D-4'-Phosphopantothenate. ATP + Pantothenate <=> ADP + D-4'-Phosphopantothenate (R03018, EC 2.7.1.33). Catalysed by type III pantothenate kinase: Plabr_1941.
(2) D-4'-Phosphopantothenate => (R)-4'-Phosphopantothenoyl-L-cysteine. CTP + D-4'-Phosphopantothenate + L-Cysteine <=> CMP + Diphosphate + (R)-4'-Phosphopantothenoyl-L-cysteine (R04231, EC 6.3.2.5). Catalysed by phosphopantothenoylcysteine decarboxylase / phosphopantothenate---cysteine ligase: Plabr_2824.
(3) (R)-4'-Phosphopantothenoyl-L-cysteine => Pantetheine 4'-phosphate. (R)-4'-Phosphopantothenoyl-L-cysteine <=> Pantetheine 4'-phosphate + CO2 (R03269, EC 4.1.1.36). Catalysed by phosphopantothenoylcysteine decarboxylase / phosphopantothenate---cysteine ligase: Plabr_2824.
(4) Pantetheine 4'-phosphate => Dephospho-CoA. ATP + Pantetheine 4'-phosphate <=> Diphosphate + Dephospho-CoA (R03035, EC 2.7.7.3). Catalysed by pantetheine-phosphate adenylyltransferase: Plabr_1645.
(5) Dephospho-CoA => CoA. ATP + Dephospho-CoA <=> ADP + CoA (R00130, EC 2.7.1.24). Catalysed by dephospho-CoA kinase: Plabr_0758.

[Biotin biosynthesis, pimeloyl-ACP/CoA => biotin (module M00123, complete in this genome)]
(1) Pimeloyl-[acyl-carrier protein] => 8-Amino-7-oxononanoate. Pimeloyl-[acyl-carrier protein] + L-Alanine <=> 8-Amino-7-oxononanoate + Acyl-carrier protein + CO2 (R10124, EC 2.3.1.47). Catalysed by 8-amino-7-oxononanoate synthase: Plabr_0346.
(2) New starting compound: Pimeloyl-CoA => 8-Amino-7-oxononanoate. Pimeloyl-CoA + L-Alanine <=> 8-Amino-7-oxononanoate + CoA + CO2 (R03210, EC 2.3.1.47). Catalysed by 8-amino-7-oxononanoate synthase: Plabr_0346.
(3) 8-Amino-7-oxononanoate => 7,8-Diaminononanoate. S-Adenosyl-L-methionine + 8-Amino-7-oxononanoate <=> S-Adenosyl-4-methylthio-2-oxobutanoate + 7,8-Diaminononanoate (R03231, EC 2.6.1.62). Catalysed by adenosylmethionine---8-amino-7-oxononanoate aminotransferase: Plabr_4626.
(4) 7,8-Diaminononanoate => Dethiobiotin. ATP + 7,8-Diaminononanoate + CO2 <=> ADP + Orthophosphate + Dethiobiotin (R03182, EC 6.3.3.3). Catalysed by dethiobiotin synthetase: Plabr_3663.
(5) Dethiobiotin => Biotin. Dethiobiotin + Sulfur donor + 2 S-Adenosyl-L-methionine + 2 e- + 2 H+ <=> Biotin + 2 L-Methionine + 2 5'-Deoxyadenosine (R01078, EC 2.8.1.6). Catalysed by biotin synthase: Plabr_1086.

[Molybdenum cofactor biosynthesis, GTP => molybdenum cofactor (module M00880, complete in this genome)]
(1) GTP => (8S)-3',8-Cyclo-7,8-dihydroguanosine 5'-triphosphate. GTP + S-Adenosyl-L-methionine + Reduced acceptor <=> (8S)-3',8-Cyclo-7,8-dihydroguanosine 5'-triphosphate + 5'-Deoxyadenosine + L-Methionine + Acceptor (R09394, EC 4.1.99.22). Catalysed by GTP 3',8-cyclase: Plabr_1015.
(2) (8S)-3',8-Cyclo-7,8-dihydroguanosine 5'-triphosphate => Precursor Z. (8S)-3',8-Cyclo-7,8-dihydroguanosine 5'-triphosphate + H2O <=> Precursor Z + Diphosphate (R11372, EC 4.6.1.17). Catalysed by cyclic pyranopterin monophosphate synthase: Plabr_2357.
(3) Precursor Z => Molybdopterin. Precursor Z + 2 Thiocarboxy-[sulfur-carrier protein] <=> Molybdopterin + 2 Sulfur-carrier protein (R09395, EC 2.8.1.12). Catalysed by molybdopterin synthase catalytic subunit: Plabr_3957.
(4) Molybdopterin => Adenylated molybdopterin. ATP + Molybdopterin <=> Diphosphate + Adenylated molybdopterin (R09726, EC 2.7.7.75). Catalysed by molybdopterin adenylyltransferase: Plabr_1641.
(5) Adenylated molybdopterin => Molybdoenzyme molybdenum cofactor. Adenylated molybdopterin + Molybdate <=> Molybdoenzyme molybdenum cofactor + AMP + H2O (R09735, EC 2.10.1.1). Catalysed by molybdopterin molybdotransferase: Plabr_0806.

[Adenine ribonucleotide biosynthesis, IMP => ADP,ATP (module M00049, complete in this genome)]
(1) IMP => N6-(1,2-Dicarboxyethyl)-AMP. GTP + IMP + L-Aspartate <=> GDP + Orthophosphate + N6-(1,2-Dicarboxyethyl)-AMP (R01135, EC 6.3.4.4). Catalysed by adenylosuccinate synthase: Plabr_2181.
(2) N6-(1,2-Dicarboxyethyl)-AMP => AMP. N6-(1,2-Dicarboxyethyl)-AMP <=> Fumarate + AMP (R01083, EC 4.3.2.2). Catalysed by adenylosuccinate lyase: Plabr_4652.
(3) AMP => ADP. ATP + AMP <=> 2 ADP (R00127, EC 2.7.4.3). Catalysed by adenylate kinase: Plabr_3666.
(4) ADP => ATP. ATP + NDP <=> ADP + Nucleoside triphosphate (R00331, EC 2.7.4.6). Catalysed by nucleoside-diphosphate kinase: Plabr_2660.

[Lipoic acid biosynthesis, plants and bacteria, octanoyl-ACP => dihydrolipoyl-E2/H (module M00881, complete in this genome)]
(1) Octanoyl-[acp] => [Lipoyl-carrier protein E2]-N6-octanoyl-L-lysine. Octanoyl-[acp] + Lipoyl-carrier protein E2 <=> [Lipoyl-carrier protein E2]-N6-octanoyl-L-lysine + Acyl-carrier protein (R12427, EC 2.3.1.181). Catalysed by lipoyl(octanoyl) transferase: Plabr_1802.
(2) [Lipoyl-carrier protein E2]-N6-octanoyl-L-lysine => Enzyme N6-(dihydrolipoyl)lysine. [Lipoyl-carrier protein E2]-N6-octanoyl-L-lysine + [Fe-S] cluster scaffold protein carrying a [4Fe-4S]2+ cluster + 2 S-Adenosyl-L-methionine + 2 Reduced [2Fe-2S] ferredoxin + 8 H+ <=> Enzyme N6-(dihydrolipoyl)lysine + [Fe-S] cluster scaffold protein + 2 Hydrogen sulfide + 4 Fe2+ + 2 L-Methionine + 2 5'-Deoxyadenosine + 2 Oxidized [2Fe-2S] ferredoxin (R12423, EC 2.8.1.8). Catalysed by lipoyl synthase: Plabr_1803.
(3) From the substrate of step 1: Octanoyl-[acp] => [Glycine cleavage system H]-N6-octanoyl-L-lysine. Octanoyl-[acp] + Glycine cleavage system H <=> [Glycine cleavage system H]-N6-octanoyl-L-lysine + Acyl-carrier protein (R12428, EC 2.3.1.181). Catalysed by lipoyl(octanoyl) transferase: Plabr_1802; lipoyl(octanoyl) transferase: Plabr_1994.
(4) [Glycine cleavage system H]-N6-octanoyl-L-lysine => Dihydrolipoylprotein. [Glycine cleavage system H]-N6-octanoyl-L-lysine + [Fe-S] cluster scaffold protein carrying a [4Fe-4S]2+ cluster + 2 S-Adenosyl-L-methionine + 2 Reduced [2Fe-2S] ferredoxin + 8 H+ <=> Dihydrolipoylprotein + [Fe-S] cluster scaffold protein + 2 Hydrogen sulfide + 4 Fe2+ + 2 L-Methionine + 2 5'-Deoxyadenosine + 2 Oxidized [2Fe-2S] ferredoxin (R12424, EC 2.8.1.8). Catalysed by lipoyl synthase: Plabr_1803.

[Heme biosynthesis, plants and bacteria, glutamate => heme (module M00121, partly present)]
(1) L-Glutamate => L-Glutamyl-tRNA(Glu). tRNA(Glu) + L-Glutamate + ATP <=> L-Glutamyl-tRNA(Glu) + Diphosphate + AMP (R05578, EC 6.1.1.17). Catalysed by glutamyl-tRNA synthetase: Plabr_2481.
(2) L-Glutamyl-tRNA(Glu) => (S)-4-Amino-5-oxopentanoate. Reaction R04109 (Plabr_0031), as in step 1 of module M00926.
(3) (S)-4-Amino-5-oxopentanoate => 5-Aminolevulinate. Reaction R02272 (Plabr_4783), as in step 2 of module M00926.
(4) 5-Aminolevulinate => Porphobilinogen. Reaction R00036 (Plabr_4011), as in step 3 of module M00926.
(5) Porphobilinogen => Hydroxymethylbilane. Reaction R00084 (Plabr_2100), as in step 4 of module M00926.
(6) Hydroxymethylbilane => Uroporphyrinogen III. Reaction R03165 (Plabr_2840, Plabr_2083), as in step 5 of module M00926.
(7) Uroporphyrinogen III => Coproporphyrinogen III. Reaction R03197 (Plabr_2406), as in step 6 of module M00926.
(8) Coproporphyrinogen III => Protoporphyrinogen IX. Reaction R03220 or R06895. No gene is listed for this step.
(9) Protoporphyrinogen IX => Protoporphyrin. Protoporphyrinogen IX + 3 Oxygen <=> Protoporphyrin + 3 Hydrogen peroxide (R03222, EC 1.3.3.4). Catalysed by protoporphyrinogen/coproporphyrinogen III oxidase: Plabr_2407.
(10) Protoporphyrin => Heme. Protoporphyrin + Fe2+ <=> Heme + 2 H+ (R00310, EC 4.98.1.1). Catalysed by protoporphyrin/coproporphyrin ferrochelatase: Plabr_0642.

[Riboflavin biosynthesis, plants and bacteria, GTP => riboflavin/FMN/FAD (module M00125, partly present)]
(1) GTP => 2,5-Diamino-6-(5-phospho-D-ribosylamino)pyrimidin-4(3H)-one. GTP + 4 H2O <=> Formate + 2,5-Diamino-6-(5-phospho-D-ribosylamino)pyrimidin-4(3H)-one + 2 Orthophosphate (R00425, EC 3.5.4.25). Catalysed by 3,4-dihydroxy 2-butanone 4-phosphate synthase / GTP cyclohydrolase II: Plabr_4695.
(2) 2,5-Diamino-6-(5-phospho-D-ribosylamino)pyrimidin-4(3H)-one => 5-Amino-6-(5'-phosphoribosylamino)uracil. 2,5-Diamino-6-(5-phospho-D-ribosylamino)pyrimidin-4(3H)-one + H2O <=> 5-Amino-6-(5'-phosphoribosylamino)uracil + Ammonia (R03459, EC 3.5.4.26). Catalysed by diaminohydroxyphosphoribosylaminopyrimidine deaminase / 5-amino-6-(5-phosphoribosylamino)uracil reductase: Plabr_2819.
(3) 5-Amino-6-(5'-phosphoribosylamino)uracil => 5-Amino-6-(5'-phospho-D-ribitylamino)uracil. 5-Amino-6-(5'-phospho-D-ribitylamino)uracil + NADP+ <=> 5-Amino-6-(5'-phosphoribosylamino)uracil + NADPH + H+ (R03458, EC 1.1.1.193). Catalysed by diaminohydroxyphosphoribosylaminopyrimidine deaminase / 5-amino-6-(5-phosphoribosylamino)uracil reductase: Plabr_2819.
(4) 5-Amino-6-(5'-phospho-D-ribitylamino)uracil => 5-Amino-6-(1-D-ribitylamino)uracil. Reaction R07280. No gene is listed for this step.
(5) New starting compound: D-Ribulose 5-phosphate => L-3,4-Dihydroxybutan-2-one 4-phosphate. D-Ribulose 5-phosphate <=> L-3,4-Dihydroxybutan-2-one 4-phosphate + Formate (R07281, EC 4.1.99.12). Catalysed by 3,4-dihydroxy 2-butanone 4-phosphate synthase / GTP cyclohydrolase II: Plabr_4695.
(6) 5-Amino-6-(1-D-ribitylamino)uracil + L-3,4-Dihydroxybutan-2-one 4-phosphate => 6,7-Dimethyl-8-(D-ribityl)lumazine. 5-Amino-6-(1-D-ribitylamino)uracil + L-3,4-Dihydroxybutan-2-one 4-phosphate <=> 6,7-Dimethyl-8-(D-ribityl)lumazine + 2 H2O + Orthophosphate (R04457, EC 2.5.1.78). Catalysed by 6,7-dimethyl-8-ribityllumazine synthase: Plabr_0755.
(7) 6,7-Dimethyl-8-(D-ribityl)lumazine => Riboflavin. 2 6,7-Dimethyl-8-(D-ribityl)lumazine <=> Riboflavin + 5-Amino-6-(1-D-ribitylamino)uracil (R00066, EC 2.5.1.9). Catalysed by riboflavin synthase: Plabr_2632.
(8) Riboflavin => FMN. ATP + Riboflavin <=> ADP + FMN (R00549, EC 2.7.1.26). Catalysed by riboflavin kinase / FMN adenylyltransferase: riboflavin kinase (Plabr_2734).
(9) FMN => FAD. ATP + FMN <=> Diphosphate + FAD (R00161, EC 2.7.7.2). Catalysed by riboflavin kinase / FMN adenylyltransferase: riboflavin kinase.

[Pimeloyl-ACP biosynthesis, BioC-BioH pathway, malonyl-ACP => pimeloyl-ACP (module M00572, partly present)]
(1) Malonyl-[acyl-carrier protein] => Malonyl-[acp] methyl ester. Reaction R09543. No gene is listed for this step.
(2) Malonyl-[acp] methyl ester => 3-Ketoglutaryl-[acp] methyl ester. Malonyl-[acp] methyl ester + Malonyl-[acyl-carrier protein] <=> 3-Ketoglutaryl-[acp] methyl ester + CO2 + Acyl-carrier protein (R10115, EC 2.3.1.179). Catalysed by 3-oxoacyl-[acyl-carrier-protein] synthase II: Plabr_0658, Plabr_2326, Plabr_2500, Plabr_2836, Plabr_2931, Plabr_3455.
(3) 3-Ketoglutaryl-[acp] methyl ester => 3-Hydroxyglutaryl-[acp] methyl ester. 3-Ketoglutaryl-[acp] methyl ester + NADPH + H+ <=> 3-Hydroxyglutaryl-[acp] methyl ester + NADP+ (R10116, EC 1.1.1.100). Catalysed by 3-oxoacyl-[acyl-carrier protein] reductase: Plabr_0595, Plabr_0749, Plabr_2376, Plabr_2863, Plabr_2934, Plabr_3260, Plabr_3469.
(4) 3-Hydroxyglutaryl-[acp] methyl ester => Enoylglutaryl-[acp] methyl ester. 3-Hydroxyglutaryl-[acp] methyl ester <=> Enoylglutaryl-[acp] methyl ester + H2O (R10117, EC 4.2.1.59). Catalysed by 3-hydroxyacyl-[acyl-carrier-protein] dehydratase: Plabr_1031, Plabr_2025, Plabr_2932, Plabr_2935.
(5) Enoylglutaryl-[acp] methyl ester => Glutaryl-[acp] methyl ester. Enoylglutaryl-[acp] methyl ester + NADPH + H+ <=> Glutaryl-[acp] methyl ester + NADP+ (R10118, EC 1.3.1.10). Catalysed by enoyl-[acyl-carrier protein] reductase I: Plabr_0842, Plabr_1269.
(6) Glutaryl-[acp] methyl ester => 3-Ketopimeloyl-[acp] methyl ester. Glutaryl-[acp] methyl ester + Malonyl-[acyl-carrier protein] <=> 3-Ketopimeloyl-[acp] methyl ester + CO2 + Acyl-carrier protein (R10119, EC 2.3.1.179). Catalysed by 3-oxoacyl-[acyl-carrier-protein] synthase II: Plabr_0658, Plabr_2326, Plabr_2500, Plabr_2836, Plabr_2931, Plabr_3455.
(7) 3-Ketopimeloyl-[acp] methyl ester => 3-Hydroxypimeloyl-[acp] methyl ester. 3-Ketopimeloyl-[acp] methyl ester + NADPH + H+ <=> 3-Hydroxypimeloyl-[acp] methyl ester + NADP+ (R10120, EC 1.1.1.100). Catalysed by 3-oxoacyl-[acyl-carrier protein] reductase: Plabr_0595, Plabr_0749, Plabr_2376, Plabr_2863, Plabr_2934, Plabr_3260, Plabr_3469.
(8) 3-Hydroxypimeloyl-[acp] methyl ester => Enoylpimeloyl-[acp] methyl ester. 3-Hydroxypimeloyl-[acp] methyl ester <=> Enoylpimeloyl-[acp] methyl ester + H2O (R10121, EC 4.2.1.59). Catalysed by 3-hydroxyacyl-[acyl-carrier-protein] dehydratase: Plabr_1031, Plabr_2025, Plabr_2932, Plabr_2935.
(9) Enoylpimeloyl-[acp] methyl ester => Pimeloyl-[acyl-carrier protein] methyl ester. Enoylpimeloyl-[acp] methyl ester + NADPH + H+ <=> Pimeloyl-[acyl-carrier protein] methyl ester + NADP+ (R10122, EC 1.3.1.10). Catalysed by enoyl-[acyl-carrier protein] reductase I: Plabr_0842, Plabr_1269.
(10) Pimeloyl-[acyl-carrier protein] methyl ester => Pimeloyl-[acyl-carrier protein]. Reaction R09725. No gene is listed for this step.

[Siroheme biosynthesis, glutamyl-tRNA => siroheme (module M00846, partly present)]
(1) L-Glutamyl-tRNA(Glu) => (S)-4-Amino-5-oxopentanoate. Reaction R04109 (Plabr_0031), as in step 1 of module M00926.
(2) (S)-4-Amino-5-oxopentanoate => 5-Aminolevulinate. Reaction R02272 (Plabr_4783), as in step 2 of module M00926.
(3) 5-Aminolevulinate => Porphobilinogen. Reaction R00036 (Plabr_4011), as in step 3 of module M00926.
(4) Porphobilinogen => Hydroxymethylbilane. Reaction R00084 (Plabr_2100), as in step 4 of module M00926.
(5) Hydroxymethylbilane => Uroporphyrinogen III. Reaction R03165 (Plabr_2840, Plabr_2083), as in step 5 of module M00926.
(6) Uroporphyrinogen III => Precorrin 2. 2 S-Adenosyl-L-methionine + Uroporphyrinogen III <=> 2 S-Adenosyl-L-homocysteine + Precorrin 2 (R03194, EC 2.1.1.107). Catalysed by uroporphyrinogen III methyltransferase / synthase: Plabr_2083.
(7) Precorrin 2 => Sirohydrochlorin. Reaction R03947. No gene is listed for this step.
(8) Sirohydrochlorin => Siroheme. Siroheme + 2 H+ <=> Fe2+ + Sirohydrochlorin (R02864, EC 4.99.1.4). Catalysed by sirohydrochlorin ferrochelatase: Plabr_4434.

[De novo pyrimidine biosynthesis, glutamine (+ PRPP) => UMP (module M00051, partly present)]
(1) L-Glutamine => Carbamoyl phosphate. 2 ATP + L-Glutamine + HCO3- + H2O <=> 2 ADP + Orthophosphate + L-Glutamate + Carbamoyl phosphate (R00575, EC 6.3.5.5). Catalysed by carbamoyl-phosphate synthase large subunit: Plabr_2706; carbamoyl-phosphate synthase small subunit: Plabr_2661.
(2) Carbamoyl phosphate => N-Carbamoyl-L-aspartate. Carbamoyl phosphate + L-Aspartate <=> Orthophosphate + N-Carbamoyl-L-aspartate (R01397, EC 2.1.3.2). Catalysed by aspartate carbamoyltransferase catalytic subunit: Plabr_2726.
(3) N-Carbamoyl-L-aspartate => (S)-Dihydroorotate. (S)-Dihydroorotate + H2O <=> N-Carbamoyl-L-aspartate (R01993, EC 3.5.2.3). Catalysed by dihydroorotase: Plabr_0318, Plabr_2725.
(4) (S)-Dihydroorotate => Orotate. (S)-Dihydroorotate + NAD+ <=> Orotate + H+ + NADH (R01869, EC 1.3.1.14). Catalysed by dihydroorotate dehydrogenase electron transfer subunit: Plabr_4535; dihydroorotate dehydrogenase (NAD+) catalytic subunit: Plabr_4539.
(5) Orotate + 5-Phospho-alpha-D-ribose 1-diphosphate => Orotidine 5'-phosphate. Orotidine 5'-phosphate + Diphosphate <=> Orotate + 5-Phospho-alpha-D-ribose 1-diphosphate (R01870, EC 2.4.2.10). Catalysed by orotate phosphoribosyltransferase: Plabr_4381.
(6) Orotidine 5'-phosphate => UMP. Orotidine 5'-phosphate <=> UMP + CO2 (R00965, EC 4.1.1.23). Catalysed by orotidine-5'-phosphate decarboxylase: Plabr_2309.

[Menaquinone biosynthesis, futalosine pathway (module M00930, partly present)]
(1) Chorismate => 3-[(1-Carboxyvinyl)oxy]benzoate. Chorismate <=> 3-[(1-Carboxyvinyl)oxy]benzoate + H2O (R10666, EC 4.2.1.151). Catalysed by chorismate dehydratase: Plabr_1361.
(2) 3-[(1-Carboxyvinyl)oxy]benzoate => 6-Amino-6-deoxyfutalosine. S-Adenosyl-L-methionine + 3-[(1-Carboxyvinyl)oxy]benzoate + H2O <=> 6-Amino-6-deoxyfutalosine + L-Methionine + HCO3- (R10667, EC 2.5.1.120). Catalysed by aminodeoxyfutalosine synthase: Plabr_1336.
(3) 6-Amino-6-deoxyfutalosine => Futalosine. 6-Amino-6-deoxyfutalosine + H2O <=> Futalosine + Ammonia (R10695, EC 3.5.4.40). Catalysed by aminodeoxyfutalosine deaminase: Plabr_1777.
(4) Futalosine => Dehypoxanthine futalosine. Reaction R08587. No gene is listed for this step.
(5) Dehypoxanthine futalosine => Cyclic dehypoxanthine futalosine. Dehypoxanthine futalosine + S-Adenosyl-L-methionine <=> Cyclic dehypoxanthine futalosine + 5'-Deoxyadenosine + L-Methionine (R08588, EC 1.21.98.1). Catalysed by cyclic dehypoxanthinyl futalosine synthase: Plabr_1360.
(6) Cyclic dehypoxanthine futalosine => 1,4-Dihydroxy-6-naphthoate. Cyclic dehypoxanthine futalosine <=> 1,4-Dihydroxy-6-naphthoate + Glycerone (R08589, EC 4.1.99.29). Catalysed by 5,8-dihydroxy-2-naphthoate synthase: Plabr_2709.

[Thiamine biosynthesis, prokaryotes, AIR (+ DXP/glycine) => TMP/TPP (module M00895, partly present)]
(1) Sulfur-carrier protein => Adenylyl-[sulfur-carrier protein]. Reaction R07459. No gene is listed for this step.
(2) Adenylyl-[sulfur-carrier protein] => Thiocarboxy-[sulfur-carrier protein]. Reaction R07461. No gene is listed for this step.
(3) New starting compound: Glycine => Iminoglycine. Glycine + Oxygen <=> Iminoglycine + Hydrogen peroxide (R07463, EC 1.4.3.19). Catalysed by glycine oxidase: Plabr_2608, Plabr_2896.
(4) 1-Deoxy-D-xylulose 5-phosphate + Iminoglycine + Thiocarboxy-[sulfur-carrier protein] => 2-[(2R,5Z)-2-Carboxy-4-methylthiazol-5(2H)-ylidene]ethyl phosphate. 1-Deoxy-D-xylulose 5-phosphate + Iminoglycine + Thiocarboxy-[sulfur-carrier protein] <=> 2-[(2R,5Z)-2-Carboxy-4-methylthiazol-5(2H)-ylidene]ethyl phosphate + Sulfur-carrier protein + 2 H2O (R10247, EC 2.8.1.10). Catalysed by thiazole synthase: Plabr_4026.
(5) 2-[(2R,5Z)-2-Carboxy-4-methylthiazol-5(2H)-ylidene]ethyl phosphate => 2-(2-Carboxy-4-methylthiazol-5-yl)ethyl phosphate. Reaction R09977. No gene is listed for this step.
(6) New starting compound: Aminoimidazole ribotide => 4-Amino-2-methyl-5-(phosphooxymethyl)pyrimidine. Aminoimidazole ribotide + S-Adenosyl-L-methionine <=> 4-Amino-2-methyl-5-(phosphooxymethyl)pyrimidine + 5'-Deoxyadenosine + L-Methionine + Formate + CO (R03472, EC 4.1.99.17). Catalysed by phosphomethylpyrimidine synthase: Plabr_0481.
(7) 4-Amino-2-methyl-5-(phosphooxymethyl)pyrimidine => 4-Amino-5-hydroxymethyl-2-methylpyrimidine diphosphate. Reaction R04509. No gene is listed for this step.
(8) 4-Amino-5-hydroxymethyl-2-methylpyrimidine diphosphate + 2-(2-Carboxy-4-methylthiazol-5-yl)ethyl phosphate => Thiamin monophosphate. 4-Amino-5-hydroxymethyl-2-methylpyrimidine diphosphate + 2-(2-Carboxy-4-methylthiazol-5-yl)ethyl phosphate <=> Thiamin monophosphate + Diphosphate + CO2 (R10712, EC 2.5.1.3). Catalysed by thiamine-phosphate pyrophosphorylase: Plabr_4061.
(9) Thiamin monophosphate => Thiamin diphosphate. ATP + Thiamin monophosphate <=> ADP + Thiamin diphosphate (R00617, EC 2.7.4.16). Catalysed by thiamine-monophosphate kinase: Plabr_2354.

[Pyridoxal phosphate biosynthesis, erythrose-4P => pyridoxal-P (module M00124, partly present)]
(1) D-Erythrose 4-phosphate <=> 4-Phospho-D-erythronate. Reaction R01825. No gene is listed for this step.
(2) 4-Phospho-D-erythronate <=> 2-Oxo-3-hydroxy-4-phosphobutanoate. Reaction R04210. No gene is listed for this step.
(3) 2-Oxo-3-hydroxy-4-phosphobutanoate <=> O-Phospho-4-hydroxy-L-threonine. O-Phospho-4-hydroxy-L-threonine + 2-Oxoglutarate <=> 2-Oxo-3-hydroxy-4-phosphobutanoate + L-Glutamate (R05085, EC 2.6.1.52). Catalysed by phosphoserine aminotransferase: Plabr_0485.
(4) O-Phospho-4-hydroxy-L-threonine => 2-Amino-3-oxo-4-phosphonooxybutyrate. O-Phospho-4-hydroxy-L-threonine + NAD+ <=> 2-Amino-3-oxo-4-phosphonooxybutyrate + NADH + H+ (R05681, EC 1.1.1.262). Catalysed by 4-hydroxythreonine-4-phosphate dehydrogenase: Plabr_2516.
(5) 2-Amino-3-oxo-4-phosphonooxybutyrate => 3-Amino-2-oxopropyl phosphate. 2-Amino-3-oxo-4-phosphonooxybutyrate <=> 3-Amino-2-oxopropyl phosphate + CO2 (R07406, EC 1.1.1.262). Catalysed by 4-hydroxythreonine-4-phosphate dehydrogenase: Plabr_2516.
(6) 3-Amino-2-oxopropyl phosphate => Pyridoxine phosphate. 3-Amino-2-oxopropyl phosphate + 1-Deoxy-D-xylulose 5-phosphate <=> Pyridoxine phosphate + Orthophosphate + 2 H2O (R05838, EC 2.6.99.2). Catalysed by pyridoxine 5-phosphate synthase: Plabr_0023.
(7) Pyridoxine phosphate => Pyridoxal phosphate. Reaction R00278. No gene is listed for this step.

[Methanofuran biosynthesis (module M00935, partly present)]
(1) D-Glyceraldehyde 3-phosphate => (5-Formylfuran-3-yl)methyl phosphate. (5-Formylfuran-3-yl)methyl phosphate + Orthophosphate + 2 H2O <=> 2 D-Glyceraldehyde 3-phosphate (R10935, EC 4.2.3.153). Catalysed by (5-formylfuran-3-yl)methyl phosphate synthase: Plabr_0427.
(2) (5-Formylfuran-3-yl)methyl phosphate => [5-(Aminomethyl)furan-3-yl]methyl phosphate. Reaction R11038. No gene is listed for this step.
(3) [5-(Aminomethyl)furan-3-yl]methyl phosphate => [5-(Aminomethyl)furan-3-yl]methyl diphosphate. [5-(Aminomethyl)furan-3-yl]methyl phosphate + ATP <=> [5-(Aminomethyl)furan-3-yl]methyl diphosphate + ADP (R11039, EC 2.7.4.31). Catalysed by 5-(aminomethyl)-3-furanmethanol phosphate kinase: Plabr_0913.
(4) New starting compound: L-Tyrosine => Tyramine. Reaction R00736. No gene is listed for this step.
(5) Tyramine => gamma-Glutamyltyramine. ATP + Tyramine + L-Glutamate <=> ADP + Orthophosphate + gamma-Glutamyltyramine (R10902, EC 6.3.4.24). Catalysed by tyramine---L-glutamate ligase: Plabr_4663.
(6) [5-(Aminomethyl)furan-3-yl]methyl diphosphate + gamma-Glutamyltyramine => (4-{4-[2-(gamma-L-Glutamylamino)ethyl]phenoxymethyl}furan-2-yl)methanamine. [5-(Aminomethyl)furan-3-yl]methyl diphosphate + gamma-Glutamyltyramine <=> (4-{4-[2-(gamma-L-Glutamylamino)ethyl]phenoxymethyl}furan-2-yl)methanamine + Diphosphate (R11040, EC 2.5.1.131). Catalysed by (4-(4-[2-(gamma-L-glutamylamino)ethyl]phenoxymethyl)furan-2-yl)methanamine synthase: Plabr_4664.

[C1-unit interconversion, prokaryotes (module M00140, partly present)]
(1) Tetrahydrofolate => 5,10-Methylenetetrahydrofolate. 5,10-Methylenetetrahydrofolate + Glycine + H2O <=> Tetrahydrofolate + L-Serine (R00945, EC 2.1.2.1). Catalysed by glycine hydroxymethyltransferase: Plabr_2881.
(2) 5,10-Methylenetetrahydrofolate <=> 5,10-Methenyltetrahydrofolate. 5,10-Methylenetetrahydrofolate + NADP+ <=> 5,10-Methenyltetrahydrofolate + NADPH (R01220, EC 1.5.1.5). Catalysed by methylenetetrahydrofolate/methylenetetrahydromethanopterin dehydrogenase (NADP+): Plabr_0088; methylenetetrahydrofolate dehydrogenase (NADP+) / methenyltetrahydrofolate cyclohydrolase: 5 (Plabr_2261).
(3) 5,10-Methenyltetrahydrofolate <=> 10-Formyltetrahydrofolate. 5,10-Methenyltetrahydrofolate + H2O <=> 10-Formyltetrahydrofolate + H+ (R01655, EC 3.5.4.9). Catalysed by methylenetetrahydrofolate dehydrogenase (NADP+) / methenyltetrahydrofolate cyclohydrolase: 5.
(4) 10-Formyltetrahydrofolate => Tetrahydrofolate. Reaction R00943. No gene is listed for this step.

[Pantothenate biosynthesis, valine/L-aspartate => pantothenate (module M00119, partly present)]
(1) L-Valine <=> 3-Methyl-2-oxobutanoic acid. L-Valine + 2-Oxoglutarate <=> 3-Methyl-2-oxobutanoic acid + L-Glutamate (R01214, EC 2.6.1.42). Catalysed by branched-chain amino acid aminotransferase: Plabr_2136, Plabr_3516.
(2) 3-Methyl-2-oxobutanoic acid => 2-Dehydropantoate. 5,10-Methylenetetrahydrofolate + 3-Methyl-2-oxobutanoic acid + H2O <=> Tetrahydrofolate + 2-Dehydropantoate (R01226, EC 2.1.2.11). Catalysed by 3-methyl-2-oxobutanoate hydroxymethyltransferase: Plabr_2137.
(3) 2-Dehydropantoate => (R)-Pantoate. Reaction R02472. No gene is listed for this step.
(4) New starting compound: L-Aspartate => beta-Alanine. Reaction R00489. No gene is listed for this step.
(5) (R)-Pantoate + beta-Alanine => Pantothenate. ATP + (R)-Pantoate + beta-Alanine <=> AMP + Diphosphate + Pantothenate (R02473, EC 6.3.2.1). Catalysed by pantoate--beta-alanine ligase: Plabr_4090.

[Further reactions]
* Hydrogenobyrinate a,c diamide => Cob(II)yrinate a,c diamide. Hydrogenobyrinate a,c diamide + Cobalt ion + ATP + H2O <=> Cob(II)yrinate a,c diamide + Orthophosphate + ADP + H+ (R05227, EC 6.6.1.2). Catalysed by cobaltochelatase CobN: Plabr_4124.
* Demethylmenaquinol => Menaquinol. Demethylmenaquinol + S-Adenosyl-L-methionine <=> Menaquinol + S-Adenosyl-L-homocysteine (R09736, EC 2.1.1.163). Catalysed by demethylmenaquinone methyltransferase / 2-methoxy-6-polyprenyl-1,4-benzoquinol methylase: Plabr_2844.
* 4-Hydroxybenzoate + all-trans-Polyprenyl diphosphate => 4-Hydroxy-3-polyprenylbenzoate. all-trans-Polyprenyl diphosphate + 4-Hydroxybenzoate <=> 4-Hydroxy-3-polyprenylbenzoate + Diphosphate (R05000, EC 2.5.1.39). Catalysed by 4-hydroxybenzoate polyprenyltransferase: Plabr_1335.
* 4-Hydroxy-3-polyprenylbenzoate => 2-Polyprenylphenol. 2-Polyprenylphenol + CO2 <=> 4-Hydroxy-3-polyprenylbenzoate (R04985, EC 4.1.1.98). Catalysed by 4-hydroxy-3-polyprenylbenzoate decarboxylase: Plabr_2596; flavin prenyltransferase: Plabr_2845.
* 2-Methoxy-6-all-trans-polyprenyl-1,4-benzoquinol => 5-Methoxy-2-methyl-3-(all-trans-polyprenyl)benzene-1,4-diol. S-Adenosyl-L-methionine + 2-Methoxy-6-all-trans-polyprenyl-1,4-benzoquinol <=> S-Adenosyl-L-homocysteine + 5-Methoxy-2-methyl-3-(all-trans-polyprenyl)benzene-1,4-diol (R09737, EC 2.1.1.201). Catalysed by demethylmenaquinone methyltransferase / 2-methoxy-6-polyprenyl-1,4-benzoquinol methylase: Plabr_2844.
* Cob(II)yrinate a,c diamide => Adenosyl cobyrinate a,c diamide. 2 ATP + 2 Cob(II)yrinate a,c diamide + [Reduced NADPH---hemoprotein reductase] <=> 2 Triphosphate + 2 Adenosyl cobyrinate a,c diamide + [Oxidized NADPH---hemoprotein reductase] (R12184, EC 2.5.1.17). Catalysed by cob(I)alamin adenosyltransferase: Plabr_1859.
* D-Fructose 6-phosphate => D-Mannose 6-phosphate. D-Mannose 6-phosphate <=> D-Fructose 6-phosphate (R00772, EC 5.3.1.8). Catalysed by mannose-6-phosphate isomerase: Plabr_2888.
* 6-(Hydroxymethyl)-7,8-dihydropterin => Dihydropteroate. 6-(Hydroxymethyl)-7,8-dihydropterin + 4-Aminobenzoate <=> Dihydropteroate + H2O (R03066, EC 2.5.1.15). Catalysed by dihydropteroate synthase: Plabr_0523.
* 6-Hydroxymethyl-7,8-dihydropterin diphosphate => Dihydropteroate. 6-Hydroxymethyl-7,8-dihydropterin diphosphate + 4-Aminobenzoate <=> Diphosphate + Dihydropteroate (R03067, EC 2.5.1.15). Catalysed by dihydropteroate synthase: Plabr_0523.
* Dihydropteroate => Dihydrofolate. ATP + Dihydropteroate + L-Glutamate <=> ADP + Orthophosphate + Dihydrofolate (R02237, EC 6.3.2.12, 6.3.2.17). Catalysed by dihydrofolate synthase / folylpolyglutamate synthase: Plabr_2429.
* UDP-glucose => UDP-glucuronate. UDP-glucose + H2O + 2 NAD+ <=> UDP-glucuronate + 2 NADH + 2 H+ (R00286, EC 1.1.1.22). Catalysed by UDPglucose 6-dehydrogenase: Plabr_2766, Plabr_4163.
* L-Gulonate => L-Gulono-1,4-lactone. L-Gulono-1,4-lactone + H2O <=> L-Gulonate (R02933, EC 3.1.1.17). Catalysed by gluconolactonase: Plabr_0073, Plabr_2378.
* Thiamin monophosphate => Thiamine. Thiamin monophosphate + H2O <=> Thiamine + Orthophosphate (R02135, EC 3.1.3.1). Catalysed by alkaline phosphatase: Plabr_3298.
* (2R)-O-Phospho-3-sulfolactate => (2R)-3-Sulfolactate. (2R)-O-Phospho-3-sulfolactate + H2O <=> (2R)-3-Sulfolactate + Orthophosphate (R05789, EC 3.1.3.71). Catalysed by 2-phosphosulfolactate phosphatase: Plabr_0753.
* 3-Aminopropanal => beta-Alanine. 3-Aminopropanal + NAD+ + H2O <=> beta-Alanine + NADH + H+ (R00904, EC 1.2.1.3). Catalysed by aldehyde dehydrogenase (NAD+): Plabr_2163.
* 8-Amino-7-(carboxyamino)nonanoate => Dethiobiotin. 8-Amino-7-(carboxyamino)nonanoate + ATP <=> Dethiobiotin + ADP + Orthophosphate (R12934, EC 6.3.3.3). Catalysed by dethiobiotin synthetase: Plabr_3663.
* 7,8-Dihydroneopterin 3'-triphosphate => 7,8-Dihydroneopterin. 7,8-Dihydroneopterin 3'-triphosphate + 3 H2O <=> 7,8-Dihydroneopterin + 3 Orthophosphate (R04620, EC 3.1.3.1). Catalysed by alkaline phosphatase: Plabr_3298; alkaline phosphatase D: Plabr_1452, Plabr_3878, Plabr_4307.
* Chorismate => 4-Amino-4-deoxychorismate. Chorismate + L-Glutamine <=> 4-Amino-4-deoxychorismate + L-Glutamate (R01716, EC 2.6.1.85). Catalysed by para-aminobenzoate synthetase component I: Plabr_2374.
* Phylloquinone => Phylloquinol. Phylloquinone + NADH + H+ <=> Phylloquinol + NAD+ (R03816, EC 1.6.5.2). Catalysed by NAD(P)H dehydrogenase (quinone): Plabr_0606.
* Heme => Heme O. Heme + H2O + trans,trans-Farnesyl diphosphate <=> Heme O + Diphosphate (R07411, EC 2.5.1.141). Catalysed by heme o synthase: Plabr_2263.
* Heme O => Heme A. Heme O + H2O + 2 Acceptor <=> Heme A + 2 Reduced acceptor (R07412, EC 1.17.99.9). Catalysed by heme a synthase: Plabr_2264.
* GTP => 7,8-Dihydroneopterin 3'-triphosphate. GTP + H2O <=> 7,8-Dihydroneopterin 3'-triphosphate + Formate (R00424, EC 3.5.4.16). Catalysed by GTP cyclohydrolase IA: Plabr_2904.
* 7,8-Dihydroneopterin 3'-triphosphate => 6-Pyruvoyltetrahydropterin. 7,8-Dihydroneopterin 3'-triphosphate <=> 6-Pyruvoyltetrahydropterin + Triphosphate (R04286, EC 4.2.3.12). Catalysed by 6-pyruvoyltetrahydropterin/6-carboxytetrahydropterin synthase: Plabr_0029, Plabr_2668, Plabr_2905.
* 4-Methyl-5-(2-phosphooxyethyl)thiazole + 4-Amino-5-hydroxymethyl-2-methylpyrimidine diphosphate => Thiamin monophosphate. 4-Amino-5-hydroxymethyl-2-methylpyrimidine diphosphate + 4-Methyl-5-(2-phosphooxyethyl)thiazole <=> Diphosphate + Thiamin monophosphate (R03223, EC 2.5.1.3). Catalysed by thiamine-phosphate pyrophosphorylase: Plabr_4061.
* Menaquinone => Menaquinol. Menaquinone + H+ + NADH <=> Menaquinol + NAD+ (R02964, EC 1.6.5.2). Catalysed by NAD(P)H dehydrogenase (quinone): Plabr_0606.
* NAD+ => NADP+. ATP + NAD+ <=> ADP + NADP+ (R00104, EC 2.7.1.23). Catalysed by NAD+ kinase: Plabr_0509.
* Tetrahydrofolate <=> THF-L-glutamate. ATP + Tetrahydrofolate + L-Glutamate <=> ADP + Orthophosphate + THF-L-glutamate (R00942, EC 6.3.2.17). Catalysed by dihydrofolate synthase / folylpolyglutamate synthase: Plabr_2429.
* UDP-glucuronate <=> UDP-D-galacturonate (R01385, EC 5.1.3.6). Catalysed by UDP-glucuronate 4-epimerase: Plabr_0533.
* Enzyme N6-(dihydrolipoyl)lysine <=> Enzyme N6-(lipoyl)lysine. Enzyme N6-(dihydrolipoyl)lysine + NAD+ <=> Enzyme N6-(lipoyl)lysine + NADH + H+ (R07618, EC 1.8.1.4). Catalysed by dihydrolipoyl dehydrogenase: Plabr_0429, Plabr_4534.
* L-Methionine => S-Adenosyl-L-methionine. Orthophosphate + Diphosphate + S-Adenosyl-L-methionine <=> ATP + L-Methionine + H2O (R00177, EC 2.5.1.6). Catalysed by S-adenosylmethionine synthetase: Plabr_0653.
* Cob(I)alamin => Cobamide coenzyme. ATP + Cob(I)alamin <=> Triphosphate + Cobamide coenzyme (R01492, EC 2.5.1.17). Catalysed by cob(I)alamin adenosyltransferase: Plabr_1859.
* Biopterin => Tetrahydrobiopterin. Tetrahydrobiopterin + 2 NADP+ <=> Biopterin + 2 NADPH + 2 H+ (R01812, EC 1.5.1.33). Catalysed by pteridine reductase: Plabr_1428.
* 5,6,7,8-Tetrahydromethanopterin => Tetrahydrosarcinapterin. ATP + 5,6,7,8-Tetrahydromethanopterin + L-Glutamate <=> ADP + Orthophosphate + Tetrahydrosarcinapterin (R09594, EC 6.3.2.33). Catalysed by tetrahydromethanopterin:alpha-L-glutamate ligase: Plabr_4808.
* L-Cysteine => [Enzyme]-S-sulfanylcysteine. [Enzyme]-cysteine + L-Cysteine <=> [Enzyme]-S-sulfanylcysteine + L-Alanine (R07460, EC 2.8.1.7). Catalysed by cysteine desulfurase: Plabr_4621.
* Biopterin => 7,8-Dihydrobiopterin. 7,8-Dihydrobiopterin + NADP+ <=> Biopterin + NADPH + H+ (R12644, EC 1.5.1.33). Catalysed by pteridine reductase: Plabr_1428.
* 7,8-Dihydrobiopterin => Tetrahydrobiopterin. Tetrahydrobiopterin + NADP+ <=> 7,8-Dihydrobiopterin + NADPH + H+ (R11765, EC 1.5.1.33). Catalysed by pteridine reductase: Plabr_1428.
* THF-polyglutamate <=> THF-polyglutamate. ATP + THF-polyglutamate(n) + L-Glutamate <=> ADP + Orthophosphate + THF-polyglutamate(n+1) (R04241, EC 6.3.2.17). Catalysed by dihydrofolate synthase / folylpolyglutamate synthase: Plabr_2429.

[Other genes on the map]
* Plabr_0779: 2-amino-4-hydroxy-6-hydroxymethyldihydropteridine pyrophosphokinase [K00950; EC 2.7.6.3]

[Modules complete in this genome]
* Adenine ribonucleotide biosynthesis, IMP => ADP,ATP (M00049)
* Pyrimidine ribonucleotide biosynthesis, UMP => UDP/UTP,CDP/CTP (M00052)
* NAD biosynthesis, aspartate => quinolinate => NAD (M00115)
* Coenzyme A biosynthesis, pantothenate => CoA (M00120)
* Biotin biosynthesis, pimeloyl-ACP/CoA => biotin (M00123)
* Lipoic acid biosynthesis, plants and bacteria, octanoyl-ACP => dihydrolipoyl-E2/H (M00881)
* Molybdenum cofactor biosynthesis, GTP => molybdenum cofactor (M00880)
* Heme biosynthesis, bacteria, glutamyl-tRNA => coproporphyrin III => heme (M00926)
